Glycine, serine and threonine metabolism in an organism or community that the file does not name
Subsystem of Azorhizobium_SEED_model (AzizBenA/iABA974_SoF1_GEM), a genome-scale metabolic model of an organism or community that the file does not name. It holds 26 reactions and 46 genes.
The model file names no subsystems; reactions are grouped by the subsystem or pathway that their identifiers have in BiGG, VMH, KEGG or MetaCyc, so a group may be only a fragment of its pathway.

1. ATP:L-aspartate 4-phosphotransferase, EC 2.7.2.4
   ATP + L-Aspartate ⇌ ADP + 4-Phospho-L-aspartate  (cytosol_0)
   Genes: fig|6666666.1103130.peg.742

2. L-Aspartate-4-semialdehyde:NADP+ oxidoreductase (phosphorylating), EC 1.2.1.11
   NADPH + H+ + 4-Phospho-L-aspartate → NADP + Phosphate + L-Aspartate4-semialdehyde  (cytosol_0)
   Genes: fig|6666666.1103130.peg.3975 or fig|6666666.1103130.peg.3975

3. L-Homoserine:NAD+ oxidoreductase, EC 1.1.1.3
   NAD + L-Homoserine ⇌ NADH + H+ + L-Aspartate4-semialdehyde  (cytosol_0)
   Genes: (fig|6666666.1103130.peg.2888 or fig|6666666.1103130.peg.1970) or (fig|6666666.1103130.peg.2888 or fig|6666666.1103130.peg.1970)

4. L-Homoserine:NADP+ oxidoreductase, EC 1.1.1.3
   NADP + L-Homoserine ⇌ NADPH + H+ + L-Aspartate4-semialdehyde  (cytosol_0)
   Genes: (fig|6666666.1103130.peg.2888 or fig|6666666.1103130.peg.1970) or (fig|6666666.1103130.peg.2888 or fig|6666666.1103130.peg.1970)

5. ATP:(R)-glycerate 3-phosphotransferase, EC 2.7.1.31
   ATP + Glycerate ⇌ ADP + H+ + 3-Phosphoglycerate  (cytosol_0)
   Genes: fig|6666666.1103130.peg.4158 or fig|6666666.1103130.peg.1358

6. 3-Phospho-D-glycerate:NAD+ 2-oxidoreductase, EC 1.1.1.95
   NAD + 3-Phosphoglycerate ⇌ NADH + H+ + 3-Phosphonooxypyruvate  (cytosol_0)
   Genes: fig|6666666.1103130.peg.1430 or fig|6666666.1103130.peg.3639 or fig|6666666.1103130.peg.2346 or fig|6666666.1103130.peg.140 or fig|6666666.1103130.peg.4167 or fig|6666666.1103130.peg.788 or fig|6666666.1103130.peg.1144 or fig|6666666.1103130.peg.1757

7. 3-Phosphoserine:2-oxoglutarate aminotransferase, EC 2.6.1.52
   2-Oxoglutarate + phosphoserine ⇌ L-Glutamate + 3-Phosphonooxypyruvate  (cytosol_0)
   Genes: fig|6666666.1103130.peg.139

8. Sarcosine:oxygen oxidoreductase (demethylating), EC 1.5.3.1
   H2O + O2 + Sarcosine → H2O2 + Glycine + Formaldehyde  (cytosol_0)
   Genes: fig|6666666.1103130.peg.1739 and fig|6666666.1103130.peg.1742

9. 5,10-Methylenetetrahydrofolate:glycine hydroxymethyltransferase, EC 2.1.2.1
   H2O + Glycine + 5-10-Methylenetetrahydrofolate ⇌ L-Serine + Tetrahydrofolate  (cytosol_0)
   Genes: fig|6666666.1103130.peg.3251

10. L serine hydro lyase adding hydrogen sulfide L cysteine forming, EC 4.2.1.22
   L-Serine + H+ + H2S ⇌ H2O + L-Cysteine  (cytosol_0)
   Genes: fig|6666666.1103130.peg.2691

11. L serine hydro lyase adding 1 C indol 3 ylglycerol 3 phosphate L tryptophan and glyceraldehyde 3 phosphate forming, EC 4.2.1.20
   L-Serine + Indoleglycerol phosphate → H2O + L-Tryptophan + Glyceraldehyde3-phosphate  (cytosol_0)
   Genes: (fig|6666666.1103130.peg.4610 and fig|6666666.1103130.peg.4612) or fig|6666666.1103130.peg.3182

12. S aminomethyldihydrolipoylprotein 6S tetrahydrofolate aminomethyltransferase ammonia forming, EC 2.1.2.10
   Tetrahydrofolate + S-Aminomethyldihydrolipoylprotein → NH3 + 5-10-Methylenetetrahydrofolate + Dihydrolipolprotein  (cytosol_0)
   Genes: (fig|6666666.1103130.peg.508 and fig|6666666.1103130.peg.507) or fig|6666666.1103130.peg.286

13. dihydrolipoylprotein:NAD+ oxidoreductase, EC 1.8.1.4
   NAD + Dihydrolipolprotein ⇌ NADH + H+ + Lipoylprotein  (cytosol_0)
   Genes: (fig|6666666.1103130.peg.508 and unknown gene) or (fig|6666666.1103130.peg.511 and fig|6666666.1103130.peg.508 and fig|6666666.1103130.peg.510)

14. glycine lipoylprotein oxidoreductase decarboxylating and acceptor aminomethylating, EC 1.4.4.2
   Glycine + H+ + Lipoylprotein → CO2 + S-Aminomethyldihydrolipoylprotein  (cytosol_0)
   Genes: fig|6666666.1103130.peg.511 or fig|6666666.1103130.peg.510

15. glycine oxygen oxidoreductase deaminating, EC 1.4.3.19, 1.4.3.2, 1.4.3.3
   H2O + O2 + Glycine → NH3 + H2O2 + Glyoxalate  (cytosol_0)
   Genes: fig|6666666.1103130.peg.4532

16. L-Arginine:glycine amidinotransferase, EC 2.1.4.1
   Glycine + L-Arginine ⇌ Ornithine + Glycocyamine  (cytosol_0)
   Genes: fig|6666666.1103130.peg.1611

17. Succinyl-CoA:glycine C-succinyl-transferase(decarboxylating), EC 2.3.1.37
   Glycine + H+ + Succinyl-CoA → CoA + CO2 + 5-Aminolevulinate  (cytosol_0)
   Genes: fig|6666666.1103130.peg.199

18. D-Glycerate:NADP+ 2-oxidoreductase, EC 1.1.1.79, 1.1.1.81
   NADP + Glycerate ⇌ NADPH + H+ + Hydroxypyruvate  (cytosol_0)
   Genes: fig|6666666.1103130.peg.1995 or fig|6666666.1103130.peg.1995

19. D Glycerate NAD plus 2 oxidoreductase, EC 1.1.1.26, 1.1.1.29, 1.1.1.81
   NAD + Glycerate ⇌ NADH + H+ + Hydroxypyruvate  (cytosol_0)
   Genes: fig|6666666.1103130.peg.1995 or fig|6666666.1103130.peg.1995 or fig|6666666.1103130.peg.1995

20. ATP:L-homoserine O-phosphotransferase, EC 2.7.1.39
   ATP + L-Homoserine ⇌ ADP + H+ + O-Phospho-L-homoserine  (cytosol_0)
   Genes: fig|6666666.1103130.peg.1306

21. O phospho L homoserine phosphate lyase adding waterL threonine forming, EC 4.2.3.1, 4.2.99.2
   H2O + O-Phospho-L-homoserine → Phosphate + L-Threonine  (cytosol_0)
   Genes: fig|6666666.1103130.peg.2973

22. L threonine ammonia lyase 2 oxobutanoate forming, EC 4.3.1.19
   L-Threonine → NH3 + 2-Oxobutyrate  (cytosol_0)
   Genes: fig|6666666.1103130.peg.3183

23. O phospho L serine phosphohydrolase, EC 3.1.3.3
   H2O + phosphoserine → Phosphate + L-Serine  (cytosol_0)
   Genes: fig|6666666.1103130.peg.2819

24. rxn12191, EC 1.1.1.-, 1.1.1.1
   NADP + Choline ⇌ NADPH + H+ + Betaine aldehyde  (cytosol_0)
   Genes: fig|6666666.1103130.peg.4090 or fig|6666666.1103130.peg.383 or fig|6666666.1103130.peg.71 or fig|6666666.1103130.peg.4051 or fig|6666666.1103130.peg.2196 or fig|6666666.1103130.peg.169 or fig|6666666.1103130.peg.1998 or fig|6666666.1103130.peg.4298 or fig|6666666.1103130.peg.3333 or fig|6666666.1103130.peg.2124

25. choline dehydrogenase, EC 1.1.1.1
   NAD + Choline ⇌ NADH + H+ + Betaine aldehyde  (cytosol_0)
   Genes: fig|6666666.1103130.peg.4051 or fig|6666666.1103130.peg.71 or fig|6666666.1103130.peg.4090 or fig|6666666.1103130.peg.383 or fig|6666666.1103130.peg.4298 or fig|6666666.1103130.peg.2124 or fig|6666666.1103130.peg.3333 or fig|6666666.1103130.peg.169 or fig|6666666.1103130.peg.2196 or fig|6666666.1103130.peg.1998

26. L-2,4-diaminobutanoate carboxy-lyase, EC 4.1.1.86
   H+ + L-2,4-Diaminobutyrate ⇌ CO2 + 1,3-Propanediamine  (cytosol_0)
   Genes: fig|6666666.1103130.peg.2393